One subsystem of Path2Models BMID000000141369, a genome-scale metabolic model of Clostridium perfringens (strain SM101 / Type A): 9 reactions and 3 genes.
The model assigns no subsystems; reactions are grouped by the KEGG pathway of their KEGG reaction, so a group may be only a fragment of its pathway. Arrows are two-way because the pipeline did not curate directions.

1. ATP:pyridoxal 5'-phosphotransferase, EC 2.7.1.35
   H(+) + pyridoxamine 5'-phosphate(1-) + ADP ⇌ ATP + pyridoxaminium(1+)  (intracellular)
   Genes: CPR_2304 or MetaCyc_GI76_2318_MONOMER
   KEGG R02493

2. pyridoxamine-5'-phosphate phosphohydrolase, EC 3.1.3.74
   H2O + pyridoxamine 5'-phosphate(1-) ⇌ pyridoxaminium(1+) + phosphate  (intracellular)
   Genes: CPR_2304
   KEGG R02494

3. ATP:pyridoxine 5'-phosphotransferase, EC 2.7.1.-, 2.7.1.35
   H(+) + pyridoxine 5'-phosphate(2-) + ADP ⇌ ATP + pyridoxine  (intracellular)
   Genes: CPR_2304
   KEGG R01909

4. pyridoxine-5'-phosphate phosphohydrolase, EC 3.1.3.74
   H2O + pyridoxine 5'-phosphate(2-) ⇌ pyridoxine + phosphate  (intracellular)
   Genes: CPR_2304
   KEGG R01911

5. Pyridoxine 5-phosphate:oxygen oxidoreductase, EC 1.4.3.5
   dioxygen + pyridoxine 5'-phosphate(2-) ⇌ pyridoxal 5'-phosphate + hydrogen peroxide  (intracellular)
   KEGG R00278

6. ATP:pyridoxal 5'-phosphotransferase, EC 2.7.1.35
   H(+) + pyridoxal 5'-phosphate + ADP ⇌ ATP + pyridoxal  (intracellular)
   Genes: CPR_2304 or MetaCyc_GI76_2318_MONOMER
   KEGG R00174

7. pyridoxal-5'-phosphate phosphohydrolase, EC 3.1.3.74
   pyridoxal + phosphate ⇌ pyridoxal 5'-phosphate + H2O  (intracellular)
   Genes: CPR_2304
   KEGG R00173

8. Pyridoxamine-5'-phosphate:oxygen oxidoreductase (deaminating), EC 1.4.3.5
   H2O + pyridoxamine 5'-phosphate(1-) + dioxygen ⇌ NH4(+) + pyridoxal 5'-phosphate + hydrogen peroxide  (intracellular)
   KEGG R00277

9. Pyridoxal:NAD+ 4-oxidoreductase, EC 1.1.1.107
   H(+) + NADH(2-) + 4-pyridoxolactone ⇌ pyridoxal + NAD(+)  (intracellular)
   Genes: MetaCyc_GI76_363_MONOMER
   KEGG R01707

Genes: CPR_2304, MetaCyc_GI76_2318_MONOMER, MetaCyc_GI76_363_MONOMER

Subsystem: Vitamin B6 metabolism